L-lysine biosynthesis VI in an organism or community that the file does not name
Subsystem of MGYG000308428.gff (ParkinsonLab/ChickenGIT_modeling), a genome-scale metabolic model of an organism or community that the file does not name. It holds 3 reactions and 3 genes.

reaction | equation | compartment | EC | gene rule | PMID
rxn00337_c0: ATP:L-aspartate 4-phosphotransferase | ATP + L-Aspartate <=> ADP + 4-Phospho-L-aspartate | cytosol | 2.7.2.4 | MGYG000308428_35_8841_7849 | -
rxn01643_c0: L-Aspartate-4-semialdehyde:NADP+ oxidoreductase (phosphorylating) | Phosphate + NADP + L-Aspartate4-semialdehyde <=> H+ + NADPH + 4-Phospho-L-aspartate | cytosol | 1.2.1.11 | MGYG000308428_39_19979_20953 | -
rxn01644_c0: L-Aspartate-4-semialdehyde hydro-lyase (adding pyruvate and cyclizing) | Pyruvate + L-Aspartate4-semialdehyde => H2O + H+ + (2S,4S)-4-Hydroxy-2,3,4,5-tetrahydrodipicolinate | cytosol | 4.3.3.7, 4.2.1.52 | MGYG000308428_37_7743_7024 | -

Genes: MGYG000308428_35_8841_7849, MGYG000308428_39_19979_20953, MGYG000308428_37_7743_7024